# Oxidative phosphorylation - Shigella dysenteriae Sd197
KEGG pathway sdy00190
Organism: Shigella dysenteriae Sd197 (Prokaryotes > Bacteria > Enterobacteria > Shigella)
Projected from a reference pathway through KEGG orthologs, so not all of it need apply to this organism.
Class: Metabolism > Energy metabolism

Reactions
* Succinate + Quinone => Fumarate + Hydroquinone. Quinone + Succinate <=> Hydroquinone + Fumarate (R02164, EC 1.3.5.1). Catalysed by succinate dehydrogenase flavoprotein subunit: sdhA (SDY_0661); succinate dehydrogenase iron-sulfur subunit: sdhB (SDY_0662); succinate dehydrogenase cytochrome b subunit: sdhC (SDY_0659); succinate dehydrogenase membrane anchor subunit: sdhD (SDY_0660); succinate dehydrogenase flavoprotein subunit: frdA (SDY_4398); succinate dehydrogenase iron-sulfur subunit: frdB (SDY_4397); succinate dehydrogenase subunit C: frdC (SDY_4396); succinate dehydrogenase subunit D: frdD (SDY_4395).
* Ubiquinone + NADH + H+ => Ubiquinol + NAD+. Ubiquinone + NADH + H+ + 4 H+ <=> Ubiquinol + NAD+ + 4 H+ (R11945, EC 7.1.1.2). Catalysed by NADH-quinone oxidoreductase subunit A: nuoA (SDY_2484); NADH-quinone oxidoreductase subunit B: nuoB (SDY_2483); NADH-quinone oxidoreductase subunit E: nuoE (SDY_2481); NADH-quinone oxidoreductase subunit F: nuoF (SDY_2480); NADH-quinone oxidoreductase subunit G: nuoG (SDY_2479); NADH-quinone oxidoreductase subunit H: nuoH (SDY_2478); NADH-quinone oxidoreductase subunit I: nuoI (SDY_2477); NADH-quinone oxidoreductase subunit J: nuoJ (SDY_2476); NADH-quinone oxidoreductase subunit K: nuoK (SDY_2475); NADH-quinone oxidoreductase subunit L: nuoL (SDY_2474); NADH-quinone oxidoreductase subunit M: nuoM (SDY_2473); NADH-quinone oxidoreductase subunit N: nuoN (SDY_2472); NADH-quinone oxidoreductase subunit C/D: nuoC (SDY_2482).

Other genes on the map
* ndh (SDY_2041): respiratory NADH dehydrogenase [K03885; EC 1.6.5.9]
* cydA (SDY_0680): cytochrome d terminal oxidase, polypeptide subunit I [K00425; EC 7.1.1.7]
* appC (SDY_0953): probable third cytochrome oxidase, subunit I [K00425; EC 7.1.1.7]
* cydB (SDY_0681): cytochrome d terminal oxidase polypeptide subunit II [K00426; EC 7.1.1.7]
* appB (SDY_0954): probable third cytochrome oxidase, subunit II [K00426; EC 7.1.1.7]
* ybgT (SDY_0682): putative outer membrane lipoprotein [K00424; EC 7.1.1.7]
* yccB (SDY_0955): Uncharacterized protein [K22501; EC 7.1.1.7]
* atpA (SDY_4014): membrane-bound ATP synthase, F1 sector, alpha-subunit [K02111; EC 7.1.2.2, 7.2.2.1]
* atpD (SDY_4016): membrane-bound ATP synthase, F1 sector, beta-subunit [K02112; EC 7.1.2.2, 7.2.2.1]
* atpG (SDY_4015): membrane-bound ATP synthase, F1 sector, gamma-subunit [K02115]
* atpH (SDY_4013): membrane-bound ATP synthase, F1 sector, delta-subunit [K02113]
* atpC (SDY_4017): membrane-bound ATP synthase, F1 sector, epsilon-subunit [K02114]
* atpB (SDY_4010): membrane-bound ATP synthase, F0 sector, subunit a [K02108]
* atpF (SDY_4012): membrane-bound ATP synthase, F0 sector, subunit b [K02109]
* atpE (SDY_4011): membrane-bound ATP synthase, F0 sector, subunit c [K02110]
* ppa (SDY_4462): inorganic pyrophosphatase [K01507; EC 3.6.1.1]
* ppk (SDY_2690): polyphosphate kinase [K00937; EC 2.7.4.1]

Modules complete in this genome
* Fumarate reductase, prokaryotes (M00150)
* Cytochrome bd ubiquinol oxidase (M00153)
* NADH:quinone oxidoreductase, prokaryotes (M00144)
* Succinate dehydrogenase, prokaryotes (M00149)
* F-type ATPase, prokaryotes and chloroplasts (M00157)
